Glycolysis in an organism or community that the file does not name
Subsystem of 1080_or_mb1_mdr_rdr_dp_mb2_lib_bz_fix (JorgeAEP/JorgeEspejel_MasterThesis), a genome-scale metabolic model of an organism or community that the file does not name. It holds 3 reactions and 3 genes.
The model file names no subsystems; reactions are grouped by the subsystem or pathway that their identifiers have in BiGG, VMH, KEGG or MetaCyc, so a group may be only a fragment of its pathway.

1. Dehydrogluconokinase (2DHGLCK), EC 2.7.1.13
   2-Dehydro-D-gluconate + ATP + 2 H+ => 6-Phospho-2-dehydro-D-gluconate + ADP  (cytosol)
   Genes: NOCFIE_02326
   Rhea 10788, 10789; KEGG R02658; MetaNetX MNXR94789

2. Phosphogluconate 2 dehydrogenase (PGLCNDH), EC 1.1.1.43
   6-Phospho-2-dehydro-D-gluconate + NADPH <=> 6-Phospho-D-gluconate + 2 H+ + NADP+  (cytosol)
   Genes: NOCFIE_02858
   Rhea 16817, 16818; KEGG R02034; MetaNetX MNXR102540

3. Gluconate 2 dehydrogenase  periplasm (GAD2ktpp)
   D-Gluconate [periplasm] + Ubiquinone-8 [cytosol] <=> 2-Dehydro-D-gluconate [periplasm] + Ubiquinol-8 [cytosol]
   Genes: NOCFIE_02782